Nicotinate and Nicotinamide metabolism in Plasmodium falciparum 3D7
Subsystem of pfal_T (Chenmengpin/computational-biology), a genome-scale metabolic model of Plasmodium falciparum 3D7. It holds 7 reactions and 6 genes.

- H+ + Nicotinamide + 5-Phospho-alpha-D-ribose1-diphosphate -> NMN + Diphosphate in the cytosol. NMN synthetase (EC 2.4.2.12), no gene assigned.
- H2O + Nicotinamide <-> Nicotinate + Ammonium in the cytosol. nicotinamidase, reversible, encoded by Nico.
- ATP + H2O + Nicotinate + 5-Phospho-alpha-D-ribose1-diphosphate -> ADP + NicotinateD-ribonucleotide + Phosphate + Diphosphate in the cytosol. nicotinic acid mononucleotide pyrophosphorylase (EC 6.3.4.21), encoded by NAPRT.
- ATP + H+ + NicotinateD-ribonucleotide -> Deamino-NAD+ + Diphosphate in the cytosol. nicotinate-nucleotide adenylyltransferase, encoded by NMNAT.
- ATP + Deamino-NAD+ + L-Glutamine + H2O -> AMP + L-Glutamate + H+ + Nicotinamideadeninedinucleotide + Diphosphate in the cytosol. NAD synthase (glutamine-hydrolysing) (EC 6.3.5.1), encoded by NADSYN.
- ATP + Nicotinamideadeninedinucleotide -> ADP + H+ + Nicotinamideadeninedinucleotidephosphate in the cytosol. NAD kinase (EC 2.7.1.23), encoded by PF3D7_0913300.
- H+ [cytosol] + Nicotinamideadeninedinucleotide-reduced [mitochondria] + Nicotinamideadeninedinucleotidephosphate [mitochondria] <-> H+ [mitochondria] + Nicotinamideadeninedinucleotide [mitochondria] + Nicotinamideadeninedinucleotidephosphate-reduced [mitochondria]. NAD(P) transhydrogenase (EC 1.6.1.2, 1.6.1.5), encoded by NTH.

Genes: PF3D7_0913300, NADSYN, NAPRT, Nico, NMNAT, NTH